AGORA2 Escherichia coli 2866350: Glycerophospholipid metabolism (part 1 of 2)
Organism: Escherichia coli 2866350
204 reactions and 75 genes.

- 1-Alkenyl-2-acylglycerol + CDPcholine <=> Choline plasmalogen + CMP + proton in the cytosol. CDPcholine:1-alkenyl-2-acylglycerol cholinephosphotransferase, encoded by WP_001297350.1.
- 1-alkyl-sn-glycerol 3-phosphate(1-) + Acetyl-CoA + proton <=> 2-Acetyl-1-alkyl-sn-glycero-3-phosphate + Coenzyme A in the cytosol. Acetyl-CoA:1-alkyl-sn-glycero-3-phosphate 2-O-acetyltransferase, encoded by WP_000989414.1 or EC2866350_RS11225.
- 14-methyl-hexa-decanoyl-ACP + Coenzyme A <=> acyl carrier protein + fa12coa,Anteiso-C17:0 CoA Anteisoheptadecanoyl-CoA in the cytosol. 14-methyl-hexa-decanoyl-ACP[acyl-carrier-protein] transferase (EC 2.3.1.180), encoded by EC2866350_RS07415.
- 2-methylbutanoyl-CoA(4-) + acyl carrier protein <=> 2-methylbutanoyl-ACP,2-methylbutyryl-ACP + Coenzyme A in the cytosol. 2-methylbutanoyl-CoA[acyl-carrier-protein] transferase (EC 2.3.1.180), encoded by EC2866350_RS07415.
- 12-methyl-tetra-decanoyl-ACP + Coenzyme A <=> acyl carrier protein + fa4coa,Anteiso-C15:0 CoA Anteisopentadecanoyl-CoA in the cytosol. 12-methyl-tetra-decanoyl-ACP[acyl-carrier-protein] transferase (EC 2.3.1.180), encoded by EC2866350_RS07415.
- acyl carrier protein + isobutyryl-CoA(4-) <=> 2-methylpropionyl-ACP,isobutyryl-ACP + Coenzyme A in the cytosol. 2-methylpropionyl-CoA[acyl-carrier-protein] transferase (EC 2.3.1.180), encoded by EC2866350_RS07415.
- 14-methyl-pentadecanoyl-ACP + Coenzyme A <=> acyl carrier protein + fa6coa,Iso-C16:0 CoA Isohexadecanoyl-CoA in the cytosol. 14-methyl-pentadecanoyl-ACP[acyl-carrier-protein] transferase (EC 2.3.1.180), encoded by EC2866350_RS07415.
- 15-methyl-hexa-decanoyl-ACP + Coenzyme A <=> acyl carrier protein + fa11coa, Iso-C17:0 CoA Isoheptadecanoyl-CoA in the cytosol. 15-methyl-hexa-decanoyl-ACP[acyl-carrier-protein] transferase (EC 2.3.1.180), encoded by EC2866350_RS07415.
- 13-methyl-tetra-decanoyl-ACP + Coenzyme A <=> acyl carrier protein + fa3coa,Iso-C15:0 CoA Isopentadecanoyl-CoA in the cytosol. 13-methyl-tetra-decanoyl-ACP[acyl-carrier-protein] transferase (EC 2.3.1.180), encoded by EC2866350_RS07415.
- 12-methyl-tridecanoyl-ACP + Coenzyme A <=> acyl carrier protein + fa1coa,Iso-C14:0 CoA Isotetradecanoyl-CoA in the cytosol. 12-methyl-tridecanoyl-ACP[acyl-carrier-protein] transferase (EC 2.3.1.180), encoded by EC2866350_RS07415.
- acyl carrier protein + Isovaleryl-CoA <=> 3-methylbutanoyl-ACP,isovaleryl-ACP + Coenzyme A in the cytosol. 3-methylbutanoyl-CoA[acyl-carrier-protein] transferase (EC 2.3.1.180), encoded by EC2866350_RS07415.
- Coenzyme A + Palmitoyl-ACP (n-C16:0ACP) <=> acyl carrier protein + Palmitoyl-CoA (n-C16:0CoA) in the cytosol. hexadecanoyl-ACP[acyl-carrier-protein] transferase (EC 2.3.1.180), encoded by EC2866350_RS07415.
- Coenzyme A + Octadecanoyl-ACP (n-C18:0ACP) <=> acyl carrier protein + Stearoyl-CoA (n-C18:0CoA) in the cytosol. stearyl-ACP[acyl-carrier-protein] transferase (EC 2.3.1.180), encoded by EC2866350_RS07415.
- Coenzyme A + Myristoyl-ACP (n-C14:0ACP) <=> acyl carrier protein + Tetradecanoyl-CoA (n-C14:0CoA) in the cytosol. tetradecanoyl-ACP[acyl-carrier-protein] transferase (EC 2.3.1.180), encoded by EC2866350_RS07415.
- 1-tetradecanoyl-sn-glycerol 3-phosphate + Tetradecanoyl-CoA (n-C14:0CoA) => Coenzyme A + 1,2-ditetradecanoyl-sn-glycerol 3-phosphate in the cytosol. myristoyl-1-acylglycerol-3-phosphate O-acyltransferase (EC 2.3.1.51), encoded by WP_000965712.1 or EC2866350_RS18465.
- CTP + proton + 1,2-ditetradecanoyl-sn-glycerol 3-phosphate => CDP-1,2-ditetradecanoylglycerol + Diphosphate in the cytosol. CDP-diacylglycerol synthetase (n-C14:0) (EC 2.7.7.41), encoded by EC2866350_RS02280 or EC2866350_RS09285 or WP_000922446.1.
- CDP-1,2-ditetradecanoylglycerol + Water => CMP + 2 proton + 1,2-ditetradecanoyl-sn-glycerol 3-phosphate in the cytosol. CDP-Diacylglycerol pyrophostatase (n-C14:0) (EC 3.6.1.26), encoded by WP_000708998.1 or EC2866350_RS23005.
- CDP-1,2-ditetradecanoylglycerol + Glycerol 3-phosphate => CMP + proton + Phosphatidylglycerophosphate (ditetradecanoyl, n-C14:0) in the cytosol. Phosphatidylglycerol synthase (n-C14:0) (EC 2.7.8.5), encoded by EC2866350_RS09280 or EC2866350_RS12135 or WP_001160187.1.
- Water + Phosphatidylglycerophosphate (ditetradecanoyl, n-C14:0) => Phosphatidylglycerol (ditetradecanoyl, n-C14:0) + hydrogenphosphate in the cytosol. phosphatidylglycerol phosphate phosphatase (n-C14:0) (EC 3.1.3.27), encoded by (WP_000154044.1 or EC2866350_RS03555) or (EC2866350_RS08765 or WP_001256538.1).
- 2 Phosphatidylglycerol (ditetradecanoyl, n-C14:0) <=> cardiolipin (tetratetradecanoyl, n-C14:0) + Glycerol in the cytosol. myristoyl-cardiolipin synthase (EC 2.7.8.-), encoded by EC2866350_RS08465 or EC2866350_RS05750.
- 2 Phosphatidylglycerol (dihexadecanoyl, n-C16:0) <=> cardiolipin (tetrahexadecanoyl, n-C16:0) + Glycerol in the cytosol. palmitoyl-cardiolipin synthase (EC 2.7.8.-), encoded by EC2866350_RS05750 or EC2866350_RS08465.
- 2 Phosphatidylglycerol (dioctadecanoyl, n-C18:0) <=> cardiolipin (tetraoctadecanoyl, n-C18:0) + Glycerol in the cytosol. stearoyl-cardiolipin synthase (EC 2.7.8.-), encoded by EC2866350_RS05750 or EC2866350_RS08465.
- 2 Phosphatidylglycerol (12-methyl-tetradecanoyl, anteiso-C15) <=> cardiolipin (12-methyl-tetradecanoyl, anteiso-C15) + Glycerol in the cytosol. anteisopentadecanoyl-cardiolipin synthase (EC 2.7.8.-), encoded by EC2866350_RS05750 or EC2866350_RS08465.
- 2 Phosphatidylglycerol (14-methyl-hexadecanoyl, anteiso-C17) <=> cardiolipin (14-methyl-hexadecanoyl, anteiso-C17) + Glycerol in the cytosol. anteisoheptadecanoyl-cardiolipin synthase (EC 2.7.8.-), encoded by EC2866350_RS05750 or EC2866350_RS08465.
- 2 Phosphatidylglycerol (12-methyltridecanoyl, iso-C14) <=> cardiolipin (12-methyl-tridecanoyl, iso-C14) + Glycerol in the cytosol. isotetradecanoyl-cardiolipin synthase (EC 2.7.8.-), encoded by EC2866350_RS08465 or EC2866350_RS05750.
- 2 Phosphatidylglycerol (13-methyltetradecanoyl, iso-C15) <=> cardiolipin (13-methyl-tetradecanoyl, iso-C15) + Glycerol in the cytosol. isopentadecanoyl-cardiolipin synthase (EC 2.7.8.-), encoded by EC2866350_RS08465 or EC2866350_RS05750.
- 2 Phosphatidylglycerol (14-methylpentadecanoyl, iso-C16) <=> cardiolipin (14-methyl-pentadecanoyl, iso-C16) + Glycerol in the cytosol. isohexadecanoyl-cardiolipin synthase (EC 2.7.8.-), encoded by EC2866350_RS08465 or EC2866350_RS05750.
- 2 Phosphatidylglycerol (15-methyl-hexadecanoyl, iso-C17) <=> cardiolipin (15-methyl-hexadecanoyl, iso-C17) + Glycerol in the cytosol. isoheptadecanoyl-cardiolipin synthase (EC 2.7.8.-), encoded by EC2866350_RS05750 or EC2866350_RS08465.
- Glycerol + Nicotinamide adenine dinucleotide => glycerone + proton + Nicotinamide adenine dinucleotide - reduced in the cytosol. Glycerol dehydrogenase (EC 1.1.1.6), encoded by (WP_000349590.1 or EC2866350_RS04360 or EC2866350_RS23175) or (WP_000349590.1 or EC2866350_RS04360 or EC2866350_RS23175).
- ATP + Glycerol => ADP + Glycerol 3-phosphate + proton in the cytosol. Glycerol Kinase (EC 2.7.1.30), encoded by WP_000136788.1 or EC2866350_RS23045.
- Dodecanoyl-ACP (n-C12:0ACP) + Glycerol 3-phosphate => 1-acyl-sn-glycerol 3-phosphate(2-) + acyl carrier protein in the cytosol. glycerol-3-phosphate acyltransferase (C12:0) (EC 2.3.1.15), encoded by (WP_001272796.1 or EC2866350_RS23630) or (EC2866350_RS18665 and EC2866350_RS07405).
- 1-acyl-sn-glycerol 3-phosphate(2-) + Dodecanoyl-ACP (n-C12:0ACP) => acyl carrier protein + 1,2-didodecanoyl-sn-glycerol 3-phosphate in the cytosol. 1-tetradecanoyl-sn-glycerol 3-phosphate O-acyltransferase (n-C12:0) (EC 2.3.1.51), encoded by WP_000965712.1 or EC2866350_RS18465.
- CTP + proton + 1,2-didodecanoyl-sn-glycerol 3-phosphate => CDP-1,2-didodecanoylglycerol + Diphosphate in the cytosol. CDP-diacylglycerol synthetase (n-C12:0) (EC 2.7.7.41), encoded by EC2866350_RS02280 or WP_000922446.1 or EC2866350_RS09285.
- CDP-1,2-didodecanoylglycerol + Water => CMP + 2 proton + 1,2-didodecanoyl-sn-glycerol 3-phosphate in the cytosol. CDP-Diacylglycerol pyrophostatase (n-C12:0) (EC 3.6.1.26), encoded by EC2866350_RS23005 or WP_000708998.1.
- CDP-1,2-didodecanoylglycerol + Glycerol 3-phosphate => CMP + proton + Phosphatidylglycerophosphate (didodecanoyl, n-C12:0) in the cytosol. Phosphatidylglycerol synthase (n-C12:0) (EC 2.7.8.5), encoded by EC2866350_RS12135 or WP_001160187.1 or EC2866350_RS09280.
- Water + Phosphatidylglycerophosphate (didodecanoyl, n-C12:0) => Phosphatidylglycerol (didodecanoyl, n-C12:0) + hydrogenphosphate in the cytosol. phosphatidylglycerol phosphate phosphatase (n-C14:0) (EC 3.1.3.27), encoded by (WP_000154044.1 or EC2866350_RS03555) or (EC2866350_RS08765 or WP_001256538.1).
- CDP-1,2-didodecanoylglycerol + L-serine => CMP + proton + phosphatidylserine (didodecanoyl, n-C12:0) in the cytosol. Phosphatidylserine syntase (n-C12:0) (EC 2.7.8.8), encoded by EC2866350_RS15365.
- proton + phosphatidylserine (didodecanoyl, n-C12:0) => Carbon dioxide + phosphatidylethanolamine (didodecanoyl, n-C12:0) in the cytosol. Phosphatidylserine decarboxylase (n-C12:0) (EC 4.1.1.65), encoded by EC2866350_RS24245.
- 1-acyl-sn-glycerol 3-phosphate(2-) + Water => laurate + Glycerol 3-phosphate + proton in the cytosol. Lysophospholipase L1 (2-acylglycerophosphotidate, n-C12:0) (EC 3.1.1.5), encoded by EC2866350_RS22480 or WP_000487673.1.
- Glycerol 3-phosphate + Myristoyl-ACP (n-C14:0ACP) => 1-tetradecanoyl-sn-glycerol 3-phosphate + acyl carrier protein in the cytosol. glycerol-3-phosphate acyltransferase (C14:0) (EC 2.3.1.15), encoded by (WP_001272796.1 or EC2866350_RS23630) or (EC2866350_RS07405 and EC2866350_RS18665).
- 1-tetradecanoyl-sn-glycerol 3-phosphate + Myristoyl-ACP (n-C14:0ACP) => acyl carrier protein + 1,2-ditetradecanoyl-sn-glycerol 3-phosphate in the cytosol. 1-tetradecanoyl-sn-glycerol 3-phosphate O-acyltransferase (n-C14:0) (EC 2.3.1.51), encoded by WP_000965712.1 or EC2866350_RS18465.
- 1-tetradecanoyl-sn-glycerol 3-phosphate + Water => Glycerol 3-phosphate + proton + tetradecanoate (n-C14:0) in the cytosol. Lysophospholipase L1 (2-acylglycerophosphotidate, n-C14:0) (EC 3.1.1.5), encoded by WP_000487673.1 or EC2866350_RS22480.
- Glycerol 3-phosphate + cis-tetradec-7-enoyl-[acyl-carrier protein] (n-C14:1) => 1-tetradec-7-enoyl-sn-glycerol 3-phosphate + acyl carrier protein in the cytosol. glycerol-3-phosphate acyltransferase (C14:1) (EC 2.3.1.15), encoded by (EC2866350_RS23630 or WP_001272796.1) or (EC2866350_RS18665 and EC2866350_RS07405).
- 1-tetradec-7-enoyl-sn-glycerol 3-phosphate + cis-tetradec-7-enoyl-[acyl-carrier protein] (n-C14:1) => acyl carrier protein + 1,2-ditetradec-7-enoyl-sn-glycerol 3-phosphate in the cytosol. 1-tetradec-7-enoyl-sn-glycerol 3-phosphate O-acyltransferase (n-C14:1) (EC 2.3.1.51), encoded by EC2866350_RS18465 or WP_000965712.1.
- CTP + proton + 1,2-ditetradec-7-enoyl-sn-glycerol 3-phosphate => CDP-1,2-ditetradec-7-enoylglycerol + Diphosphate in the cytosol. CDP-diacylglycerol synthetase (n-C14:1) (EC 2.7.7.41), encoded by EC2866350_RS09285 or WP_000922446.1 or EC2866350_RS02280.
- CDP-1,2-ditetradec-7-enoylglycerol + Water => CMP + 2 proton + 1,2-ditetradec-7-enoyl-sn-glycerol 3-phosphate in the cytosol. CDP-Diacylglycerol pyrophostatase (n-C14:1) (EC 3.6.1.26), encoded by WP_000708998.1 or EC2866350_RS23005.
- CDP-1,2-ditetradec-7-enoylglycerol + Glycerol 3-phosphate => CMP + proton + Phosphatidylglycerophosphate (ditetradec-7-enoyl, n-C14:1) in the cytosol. Phosphatidylglycerol synthase (n-C14:1) (EC 2.7.8.5), encoded by EC2866350_RS09280 or EC2866350_RS12135 or WP_001160187.1.
- Water + Phosphatidylglycerophosphate (ditetradec-7-enoyl, n-C14:1) => Phosphatidylglycerol (ditetradec-7-enoyl, n-C14:1) + hydrogenphosphate in the cytosol. phosphatidylglycerol phosphate phosphatase (n-C14:1) (EC 3.1.3.27), encoded by (WP_000154044.1 or EC2866350_RS03555) or (WP_001256538.1 or EC2866350_RS08765).
- CDP-1,2-ditetradec-7-enoylglycerol + L-serine => CMP + proton + phosphatidylserine (ditetradec-7-enoyl, n-C14:1) in the cytosol. Phosphatidylserine syntase (n-C14:1) (EC 2.7.8.8), encoded by EC2866350_RS15365.
- proton + phosphatidylserine (ditetradec-7-enoyl, n-C14:1) => Carbon dioxide + phosphatidylethanolamine (ditetradec-7-enoyl, n-C14:1) in the cytosol. Phosphatidylserine decarboxylase (n-C14:1) (EC 4.1.1.65), encoded by EC2866350_RS24245.
- 1-tetradec-7-enoyl-sn-glycerol 3-phosphate + Water => Glycerol 3-phosphate + proton + tetradecenoate (n-C14:1) in the cytosol. Lysophospholipase L1 (2-acylglycerophosphotidate, n-C14:1) (EC 3.1.1.5), encoded by WP_000487673.1 or EC2866350_RS22480.
- Glycerol 3-phosphate + Palmitoyl-ACP (n-C16:0ACP) => 1-hexadecanoyl-sn-glycerol 3-phosphate + acyl carrier protein in the cytosol. glycerol-3-phosphate acyltransferase (C16:0) (EC 2.3.1.15), encoded by (WP_001272796.1 or EC2866350_RS23630) or (EC2866350_RS07405 and EC2866350_RS18665).
- 1-hexadecanoyl-sn-glycerol 3-phosphate + Palmitoyl-CoA (n-C16:0CoA) => Coenzyme A + 1,2-dihexadecanoyl-sn-glycerol 3-phosphate in the cytosol. palmitoyl-1-acylglycerol-3-phosphate O-acyltransferase (EC 2.3.1.51), encoded by WP_000965712.1 or EC2866350_RS18465.
- CTP + proton + 1,2-dihexadecanoyl-sn-glycerol 3-phosphate => CDP-1,2-dihexadecanoylglycerol + Diphosphate in the cytosol. CDP-diacylglycerol synthetase (n-C16:0) (EC 2.7.7.41), encoded by EC2866350_RS09285 or WP_000922446.1 or EC2866350_RS02280.
- CDP-1,2-dihexadecanoylglycerol + Water => CMP + 2 proton + 1,2-dihexadecanoyl-sn-glycerol 3-phosphate in the cytosol. CDP-Diacylglycerol pyrophostatase (n-C16:0) (EC 3.6.1.26), encoded by EC2866350_RS23005 or WP_000708998.1.
- CDP-1,2-dihexadecanoylglycerol + Glycerol 3-phosphate => CMP + proton + Phosphatidylglycerophosphate (dihexadecanoyl, n-C16:0) in the cytosol. Phosphatidylglycerol synthase (n-C16:0) (EC 2.7.8.5), encoded by EC2866350_RS12135 or WP_001160187.1 or EC2866350_RS09280.
- Water + Phosphatidylglycerophosphate (dihexadecanoyl, n-C16:0) => Phosphatidylglycerol (dihexadecanoyl, n-C16:0) + hydrogenphosphate in the cytosol. phosphatidylglycerol phosphate phosphatase (n-C16:0) (EC 3.1.3.27), encoded by (WP_000154044.1 or EC2866350_RS03555) or (WP_001256538.1 or EC2866350_RS08765).
- CDP-1,2-dihexadecanoylglycerol + L-serine => CMP + proton + phosphatidylserine (dihexadecanoyl, n-C16:0) in the cytosol. Phosphatidylserine syntase (n-C16:0) (EC 2.7.8.8), encoded by EC2866350_RS15365.
- proton + phosphatidylserine (dihexadecanoyl, n-C16:0) => Carbon dioxide + phosphatidylethanolamine (dihexadecanoyl, n-C16:0) in the cytosol. Phosphatidylserine decarboxylase (n-C16:0) (EC 4.1.1.65), encoded by EC2866350_RS24245.
- 1-hexadecanoyl-sn-glycerol 3-phosphate + Palmitoyl-ACP (n-C16:0ACP) => acyl carrier protein + 1,2-dihexadecanoyl-sn-glycerol 3-phosphate in the cytosol. 1-hexadecanoyl-sn-glycerol 3-phosphate O-acyltransferase (n-C16:0) (EC 2.3.1.51), encoded by EC2866350_RS18465 or WP_000965712.1.
- 1-hexadecanoyl-sn-glycerol 3-phosphate + Water => Glycerol 3-phosphate + proton + Hexadecanoate (n-C16:0) in the cytosol. Lysophospholipase L1 (2-acylglycerophosphotidate, n-C16:0) (EC 3.1.1.5), encoded by EC2866350_RS22480 or WP_000487673.1.
- Glycerol 3-phosphate + cis-hexadec-9-enoyl-[acyl-carrier protein] (n-C16:1) => 1-hexadec-9-enoyl-sn-glycerol 3-phosphate + acyl carrier protein in the cytosol. glycerol-3-phosphate acyltransferase (C16:1) (EC 2.3.1.15), encoded by (EC2866350_RS23630 or WP_001272796.1) or (EC2866350_RS18665 and EC2866350_RS07405).
- 1-hexadec-9-enoyl-sn-glycerol 3-phosphate + cis-hexadec-9-enoyl-[acyl-carrier protein] (n-C16:1) => acyl carrier protein + 1,2-dihexadec-9-enoyl-sn-glycerol 3-phosphate in the cytosol. 1-hexadec-7-enoyl-sn-glycerol 3-phosphate O-acyltransferase (n-C16:1) (EC 2.3.1.51), encoded by WP_000965712.1 or EC2866350_RS18465.
- CTP + proton + 1,2-dihexadec-9-enoyl-sn-glycerol 3-phosphate => CDP-1,2-dihexadec-9-enoylglycerol + Diphosphate in the cytosol. CDP-diacylglycerol synthetase (n-C16:1) (EC 2.7.7.41), encoded by EC2866350_RS02280 or EC2866350_RS09285 or WP_000922446.1.
- CDP-1,2-dihexadec-9-enoylglycerol + Water => CMP + 2 proton + 1,2-dihexadec-9-enoyl-sn-glycerol 3-phosphate in the cytosol. CDP-Diacylglycerol pyrophostatase (n-C16:1) (EC 3.6.1.26), encoded by WP_000708998.1 or EC2866350_RS23005.
- CDP-1,2-dihexadec-9-enoylglycerol + Glycerol 3-phosphate => CMP + proton + Phosphatidylglycerophosphate (dihexadec-9-enoyl, n-C16:1) in the cytosol. Phosphatidylglycerol synthase (n-C16:1) (EC 2.7.8.5), encoded by EC2866350_RS12135 or WP_001160187.1 or EC2866350_RS09280.
- Water + Phosphatidylglycerophosphate (dihexadec-9-enoyl, n-C16:1) => Phosphatidylglycerol (dihexadec-9-enoyl, n-C16:1) + hydrogenphosphate in the cytosol. phosphatidylglycerol phosphate phosphatase (n-C16:1) (EC 3.1.3.27), encoded by (WP_000154044.1 or EC2866350_RS03555) or (WP_001256538.1 or EC2866350_RS08765).
- CDP-1,2-dihexadec-9-enoylglycerol + L-serine => CMP + proton + phosphatidylserine (dihexadec-9-enoyl, n-C16:1) in the cytosol. Phosphatidylserine syntase (n-C16:1) (EC 2.7.8.8), encoded by EC2866350_RS15365.
- proton + phosphatidylserine (dihexadec-9-enoyl, n-C16:1) => Carbon dioxide + phosphatidylethanolamine (dihexadec-9enoyl, n-C16:1) in the cytosol. Phosphatidylserine decarboxylase (n-C16:1) (EC 4.1.1.65), encoded by EC2866350_RS24245.
- 1-hexadec-9-enoyl-sn-glycerol 3-phosphate + Water => Glycerol 3-phosphate + proton + Hexadecenoate (n-C16:1) in the cytosol. Lysophospholipase L1 (2-acylglycerophosphotidate, n-C16:1) (EC 3.1.1.5), encoded by EC2866350_RS22480 or WP_000487673.1.
- Glycerol 3-phosphate + Octadecanoyl-ACP (n-C18:0ACP) => 1-octadecanoyl-sn-glycerol 3-phosphate + acyl carrier protein in the cytosol. glycerol-3-phosphate acyltransferase (C18:0) (EC 2.3.1.15), encoded by (WP_001272796.1 or EC2866350_RS23630) or (EC2866350_RS07405 and EC2866350_RS18665).
- 1-octadecanoyl-sn-glycerol 3-phosphate + Stearoyl-CoA (n-C18:0CoA) => Coenzyme A + 1,2-dioctadecanoyl-sn-glycerol 3-phosphate in the cytosol. stearoyl-1-acylglycerol-3-phosphate O-acyltransferase (EC 2.3.1.51), encoded by WP_000965712.1 or EC2866350_RS18465.
- CTP + proton + 1,2-dioctadecanoyl-sn-glycerol 3-phosphate => CDP-1,2-dioctadecanoylglycerol + Diphosphate in the cytosol. CDP-diacylglycerol synthetase (n-C18:0) (EC 2.7.7.41), encoded by EC2866350_RS09285 or WP_000922446.1 or EC2866350_RS02280.
- CDP-1,2-dioctadecanoylglycerol + Water => CMP + 2 proton + 1,2-dioctadecanoyl-sn-glycerol 3-phosphate in the cytosol. CDP-Diacylglycerol pyrophostatase (n-C18:0) (EC 3.6.1.26), encoded by EC2866350_RS23005 or WP_000708998.1.
- CDP-1,2-dioctadecanoylglycerol + Glycerol 3-phosphate => CMP + proton + Phosphatidylglycerophosphate (dioctadecanoyl, n-C18:0) in the cytosol. Phosphatidylglycerol synthase (n-C18:0) (EC 2.7.8.5), encoded by EC2866350_RS09280 or WP_001160187.1 or EC2866350_RS12135.
- Water + Phosphatidylglycerophosphate (dioctadecanoyl, n-C18:0) => Phosphatidylglycerol (dioctadecanoyl, n-C18:0) + hydrogenphosphate in the cytosol. phosphatidylglycerol phosphate phosphatase (n-C18:0) (EC 3.1.3.27), encoded by (EC2866350_RS03555 or WP_000154044.1) or (EC2866350_RS08765 or WP_001256538.1).
- CDP-1,2-dioctadecanoylglycerol + L-serine => CMP + proton + phosphatidylserine (dioctadecanoyl, n-C18:0) in the cytosol. Phosphatidylserine syntase (n-C18:0) (EC 2.7.8.8), encoded by EC2866350_RS15365.
- proton + phosphatidylserine (dioctadecanoyl, n-C18:0) => Carbon dioxide + phosphatidylethanolamine (dioctadecanoyl, n-C18:0) in the cytosol. Phosphatidylserine decarboxylase (n-C18:0) (EC 4.1.1.65), encoded by EC2866350_RS24245.
- 1-octadecanoyl-sn-glycerol 3-phosphate + Octadecanoyl-ACP (n-C18:0ACP) => acyl carrier protein + 1,2-dioctadecanoyl-sn-glycerol 3-phosphate in the cytosol. 1-octadecanoyl-sn-glycerol 3-phosphate O-acyltransferase (n-C18:0) (EC 2.3.1.51), encoded by EC2866350_RS18465 or WP_000965712.1.
- 1-octadecanoyl-sn-glycerol 3-phosphate + Water => Glycerol 3-phosphate + proton + octadecanoate (n-C18:0) in the cytosol. Lysophospholipase L1 (2-acylglycerophosphotidate, n-C18:0) (EC 3.1.1.5), encoded by WP_000487673.1 or EC2866350_RS22480.
- Glycerol 3-phosphate + cis-octadec-11-enoyl-[acyl-carrier protein] (n-C18:1) => 1-octadec-11-enoyl-sn-glycerol 3-phosphate + acyl carrier protein in the cytosol. glycerol-3-phosphate acyltransferase (C18:1) (EC 2.3.1.15), encoded by (EC2866350_RS23630 or WP_001272796.1) or (EC2866350_RS07405 and EC2866350_RS18665).
- 1-octadec-11-enoyl-sn-glycerol 3-phosphate + cis-octadec-11-enoyl-[acyl-carrier protein] (n-C18:1) => acyl carrier protein + 1,2-dioctadec-11-enoyl-sn-glycerol 3-phosphate in the cytosol. 1-octadec-7-enoyl-sn-glycerol 3-phosphate O-acyltransferase (n-C18:1) (EC 2.3.1.51), encoded by EC2866350_RS18465 or WP_000965712.1.
- CTP + proton + 1,2-dioctadec-11-enoyl-sn-glycerol 3-phosphate => CDP-1,2-dioctadec-11-enoylglycerol + Diphosphate in the cytosol. CDP-diacylglycerol synthetase (n-C18:1) (EC 2.7.7.41), encoded by EC2866350_RS02280 or EC2866350_RS09285 or WP_000922446.1.
- CDP-1,2-dioctadec-11-enoylglycerol + Water => CMP + 2 proton + 1,2-dioctadec-11-enoyl-sn-glycerol 3-phosphate in the cytosol. CDP-Diacylglycerol pyrophostatase (n-C18:1) (EC 3.6.1.26), encoded by WP_000708998.1 or EC2866350_RS23005.
- CDP-1,2-dioctadec-11-enoylglycerol + Glycerol 3-phosphate => CMP + proton + Phosphatidylglycerophosphate (dioctadec-11-enoyl, n-C18:1) in the cytosol. Phosphatidylglycerol synthase (n-C18:1) (EC 2.7.8.5), encoded by WP_001160187.1 or EC2866350_RS12135 or EC2866350_RS09280.
- Water + Phosphatidylglycerophosphate (dioctadec-11-enoyl, n-C18:1) => Phosphatidylglycerol (dioctadec-11-enoyl, n-C18:1) + hydrogenphosphate in the cytosol. phosphatidylglycerol phosphate phosphatase (n-C18:1) (EC 3.1.3.27), encoded by (EC2866350_RS03555 or WP_000154044.1) or (EC2866350_RS08765 or WP_001256538.1).
- CDP-1,2-dioctadec-11-enoylglycerol + L-serine => CMP + proton + phosphatidylserine (dioctadec-11-enoyl, n-C18:1) in the cytosol. Phosphatidylserine syntase (n-C18:1) (EC 2.7.8.8), encoded by EC2866350_RS15365.
- proton + phosphatidylserine (dioctadec-11-enoyl, n-C18:1) => Carbon dioxide + phosphatidylethanolamine (dioctadec-11-enoyl, n-C18:1) in the cytosol. Phosphatidylserine decarboxylase (n-C18:1) (EC 4.1.1.65), encoded by EC2866350_RS24245.
- 1-octadec-11-enoyl-sn-glycerol 3-phosphate + Water => Glycerol 3-phosphate + proton + octadecenoate (n-C18:1) in the cytosol. Lysophospholipase L1 (2-acylglycerophosphotidate, n-C18:1) (EC 3.1.1.5), encoded by EC2866350_RS22480 or WP_000487673.1.
- fa4coa,Anteiso-C15:0 CoA Anteisopentadecanoyl-CoA + Glycerol 3-phosphate + proton => 1-anteisopentadecanoyl-sn-glycerol 3-phosphate (12-methyl-tetradecanoyl, anteiso-C15) + Coenzyme A in the cytosol. anteisopentadecanoyl-glycerol-3-phosphate O-acyltransferase (EC 2.3.1.15), encoded by (EC2866350_RS23630 or WP_001272796.1) or (EC2866350_RS18665 and EC2866350_RS07405).
- 1-anteisopentadecanoyl-sn-glycerol 3-phosphate (12-methyl-tetradecanoyl, anteiso-C15) + fa4coa,Anteiso-C15:0 CoA Anteisopentadecanoyl-CoA => Coenzyme A + proton + 1,2-dianteisopentadecanoyl-sn-glycerol 3-phosphate (12-methyl-tetradecanoyl, anteiso-C15) in the cytosol. anteisopentadecanoyl-1-acylglycerol-3-phosphate O-acyltransferase (EC 2.3.1.51), encoded by WP_000965712.1 or EC2866350_RS18465.
- CTP + proton + 1,2-dianteisopentadecanoyl-sn-glycerol 3-phosphate (12-methyl-tetradecanoyl, anteiso-C15) => CDP-1,2-dianteisopentadecanoylglycerol (12-methyl-tetradecanoyl, anteiso-C15) + Diphosphate in the cytosol. anteisopentadecanoyl-phosphatidate cytidylyltransferase (EC 2.7.7.41), encoded by EC2866350_RS02280 or EC2866350_RS09285 or WP_000922446.1.
- CDP-1,2-dianteisopentadecanoylglycerol (12-methyl-tetradecanoyl, anteiso-C15) + Glycerol 3-phosphate => CMP + proton + Phosphatidylglycerophosphate (12-methyl-tetradecanoyl, anteiso-C15) in the cytosol. anteisopentadecanoyl-CDPdiacylglycerolsn-glycerol-3-phosphate 3-phosphatidyltransferase (EC 2.7.8.5), encoded by WP_001160187.1 or EC2866350_RS12135 or EC2866350_RS09280.
- Water + Phosphatidylglycerophosphate (12-methyl-tetradecanoyl, anteiso-C15) => Phosphatidylglycerol (12-methyl-tetradecanoyl, anteiso-C15) + hydrogenphosphate in the cytosol. anteisopentadecanoyl-Phosphatidylglycerophosphate phosphohydrolase (EC 3.1.3.27), encoded by (EC2866350_RS03555 or WP_000154044.1) or (EC2866350_RS08765 or WP_001256538.1).
- CDP-1,2-dianteisopentadecanoylglycerol (12-methyl-tetradecanoyl, anteiso-C15) + L-serine => CMP + proton + Phosphatidylserine (12-methyl-tetradecanoyl, anteiso-C15) in the cytosol. anteisopentadecanoyl-CDPdiacylglycerol-serine O-phosphatidyltransferase (EC 2.7.8.8), encoded by EC2866350_RS15365.
- proton + Phosphatidylserine (12-methyl-tetradecanoyl, anteiso-C15) => Carbon dioxide + Phosphatidylethanolamine (12-methyl-tetradecanoyl, anteiso-C15) in the cytosol. anteisopentadecanoyl-phosphatidylserine decarboxylase (EC 4.1.1.65), encoded by EC2866350_RS24245.
- fa12coa,Anteiso-C17:0 CoA Anteisoheptadecanoyl-CoA + Glycerol 3-phosphate => 1-anteisoheptadecanoyl-sn-glycerol 3-phosphate (14-methyl-hexadecanoyl, anteiso-C17) + Coenzyme A in the cytosol. anteisoheptadecanoyl-glycerol-3-phosphate O-acyltransferase (EC 2.3.1.15), encoded by (EC2866350_RS23630 or WP_001272796.1) or (EC2866350_RS18665 and EC2866350_RS07405).
- 1-anteisoheptadecanoyl-sn-glycerol 3-phosphate (14-methyl-hexadecanoyl, anteiso-C17) + fa12coa,Anteiso-C17:0 CoA Anteisoheptadecanoyl-CoA => Coenzyme A + 1,2-dianteisoheptadecanoyl-sn-glycerol 3-phosphate (14-methyl-hexadecanoyl, anteiso-C17) in the cytosol. anteisoheptadecanoyl-1-acylglycerol-3-phosphate O-acyltransferase (EC 2.3.1.51), encoded by WP_000965712.1 or EC2866350_RS18465.
- CTP + proton + 1,2-dianteisoheptadecanoyl-sn-glycerol 3-phosphate (14-methyl-hexadecanoyl, anteiso-C17) => CDP-1,2-dianteisoheptadecanoylglycerol (14-methyl-hexadecanoyl, anteiso-C17) + Diphosphate in the cytosol. anteisoheptadecanoyl-phosphatidate cytidylyltransferase (EC 2.7.7.41), encoded by EC2866350_RS02280 or WP_000922446.1 or EC2866350_RS09285.
- CDP-1,2-dianteisoheptadecanoylglycerol (14-methyl-hexadecanoyl, anteiso-C17) + Glycerol 3-phosphate => CMP + proton + Phosphatidylglycerophosphate (14-methyl-hexadecanoyl, anteiso-C17) in the cytosol. anteisoheptadecanoyl-CDPdiacylglycerolsn-glycerol-3-phosphate 3-phosphatidyltransferase (EC 2.7.8.5), encoded by EC2866350_RS09280 or WP_001160187.1 or EC2866350_RS12135.
- Water + Phosphatidylglycerophosphate (14-methyl-hexadecanoyl, anteiso-C17) => Phosphatidylglycerol (14-methyl-hexadecanoyl, anteiso-C17) + hydrogenphosphate in the cytosol. anteisoheptadecanoyl-Phosphatidylglycerophosphate phosphohydrolase (EC 3.1.3.27), encoded by (WP_000154044.1 or EC2866350_RS03555) or (EC2866350_RS08765 or WP_001256538.1).
- CDP-1,2-dianteisoheptadecanoylglycerol (14-methyl-hexadecanoyl, anteiso-C17) + L-serine => CMP + proton + Phosphatidylserine (14-methyl-hexadecanoyl, anteiso-C17) in the cytosol. anteisoheptadecanoyl-CDPdiacylglycerol-serine O-phosphatidyltransferase (EC 2.7.8.8), encoded by EC2866350_RS15365.
- proton + Phosphatidylserine (14-methyl-hexadecanoyl, anteiso-C17) => Carbon dioxide + Phosphatidylethanolamine (14-methyl-hexadecanoyl, anteiso-C17) in the cytosol. anteisoheptadecanoyl-phosphatidylserine decarboxylase (EC 4.1.1.65), encoded by EC2866350_RS24245.
- Glycerol 3-phosphate + proton + fa1coa,Iso-C14:0 CoA Isotetradecanoyl-CoA => 1-isotetradecanoyl-sn-glycerol 3-phosphate (12-methyl-tridecanoyl, iso-C14) + Coenzyme A in the cytosol. isotetradecanoyl-glycerol-3-phosphate O-acyltransferase (EC 2.3.1.15), encoded by (EC2866350_RS23630 or WP_001272796.1) or (EC2866350_RS18665 and EC2866350_RS07405).